4 hydroxyphenylacetate catabolism in an organism or community that the file does not name
Subsystem of P2_D9 (Mvgnu/glyclact), a genome-scale metabolic model of an organism or community that the file does not name. It holds 7 reactions and 1 gene.
The model file names no subsystems; reactions are grouped by the subsystem or pathway that their identifiers have in BiGG, VMH, KEGG or MetaCyc, so a group may be only a fragment of its pathway.

1. 4 hydroxyphenylacetate 3 monooxygenase FADH2, EC 1.14.14.9
   4 Hydroxyphenylacetic acid C8H8O3 + FADH2 + O2 => 3-4-Dihydroxyphenylacetate + FAD + H2O  (cytosol)

2. 3 4 dihydroxyphenylacetate 2 3 dioxygenase, EC 1.13.11.15
   3-4-Dihydroxyphenylacetate + O2 => 2-Hydroxy-5-carboxymethylmuconate-Semialdehyde + H+  (cytosol)

3. 4 carboxy 2 hydroxymuconate 6 semialdehyde dehydrogenase, EC 1.1.1.312, 1.2.1.60
   2-Hydroxy-5-carboxymethylmuconate-Semialdehyde + H2O + NAD+ => 5-Carboxymethyl-2-hydroxymuconate + 2 H+ + NADH  (cytosol)

4. 5 carboxymethyl 2 hydroxymuconate delta isomerase, EC 5.3.3.10
   5-Carboxymethyl-2-hydroxymuconate => 5-Carboxy-2-oxohept-3-enedioate  (cytosol)

5. 5 carboxy 2 oxohept 3 enedioate decarboxylation
   5-Carboxy-2-oxohept-3-enedioate + H+ => 2-Hydroxyhepta-2-4-dienedioate + CO2  (cytosol)
   Genes: EIOIGFPH_03408

6. 2hh24dd hydratase
   2-Hydroxyhepta-2-4-dienedioate + H2O => 4-Hydroxy-2-ketopimelate  (cytosol)

7. 4h2kpi Lyase, EC 4.1.2.52
   4-Hydroxy-2-ketopimelate => Pyruvate + Succinic semialdehyde  (cytosol)